Transport, Outer Membrane Porin in an organism or community that the file does not name (part 2 of 2)
Subsystem of SRR9219860.asm1 (Gibbons-Lab/2021_microbiome_course_data), a genome-scale metabolic model of an organism or community that the file does not name. It holds 286 reactions and 12 genes.
The model file names no subsystems; reactions are grouped by the subsystem or pathway that their identifiers have in BiGG, VMH, KEGG or MetaCyc, so a group may be only a fragment of its pathway.

142. Glyceraldehyde transport via diffusion (extracellular to periplasm)
   D-Glyceraldehyde [extracellular space] ⇌ D-Glyceraldehyde [periplasm]
   Genes: k141_1306_10 or k141_2080_2 or k141_2146_37 or k141_2272_12 or k141_932_62

143. Glycine betaine transport via diffusion (extracellular to periplasm)
   Glycine betaine [extracellular space] ⇌ Glycine betaine [periplasm]
   Genes: k141_1306_10 or k141_2080_2 or k141_2146_37 or k141_2272_12 or k141_932_62

144. Glycerol-2-phosphate transport via diffusion (extracellular to periplasm)
   Glycerol 2-phosphate [extracellular space] ⇌ Glycerol 2-phosphate [periplasm]
   Genes: k141_1306_10 or k141_2080_2 or k141_2146_37 or k141_2272_12 or k141_932_62

145. Glycerol-3-phosphate transport via diffusion (extracellular to periplasm)
   Glycerol 3-phosphate [extracellular space] ⇌ Glycerol 3-phosphate [periplasm]
   Genes: k141_1306_10 or k141_2080_2 or k141_2146_37 or k141_2272_12 or k141_932_62

146. D-glycerate transport via diffusion (extracellular to periplasm)
   (R)-Glycerate [extracellular space] ⇌ (R)-Glycerate [periplasm]
   Genes: k141_1306_10 or k141_2080_2 or k141_2146_37 or k141_2272_12 or k141_932_62

147. Glycolate transport via diffusion (extracellular to periplasm)
   Glycolate [extracellular space] ⇌ Glycolate [periplasm]
   Genes: k141_1306_10 or k141_2080_2 or k141_2146_37 or k141_2272_12 or k141_932_62

148. Glycerol transport via diffusion (extracellular to periplasm)
   Glycerol [extracellular space] ⇌ Glycerol [periplasm]
   Genes: k141_1306_10 or k141_2080_2 or k141_2146_37 or k141_2272_12 or k141_932_62

149. Glycine transport via diffusion (extracellular to periplasm)
   Glycine [extracellular space] ⇌ Glycine [periplasm]
   Genes: k141_1306_10 or k141_2080_2 or k141_2146_37 or k141_2272_12 or k141_932_62

150. GMP transport via diffusion (extracellular to periplasm)
   GMP [extracellular space] ⇌ GMP [periplasm]
   Genes: k141_1306_10 or k141_2080_2 or k141_2146_37 or k141_2272_12 or k141_932_62

151. Guanosine transport via diffusion (extracellular to periplasm)
   Guanosine [extracellular space] ⇌ Guanosine [periplasm]
   Genes: k141_1306_10 or k141_2080_2 or k141_2146_37 or k141_2272_12 or k141_932_62

152. Glutathione transport via diffusion (extracellular to periplasm)
   Reduced glutathione [extracellular space] ⇌ Reduced glutathione [periplasm]
   Genes: k141_1306_10 or k141_2080_2 or k141_2146_37 or k141_2272_12 or k141_932_62

153. GTP transport via diffusion (extracellular to periplasm)
   GTP [extracellular space] ⇌ GTP [periplasm]
   Genes: k141_1306_10 or k141_2080_2 or k141_2146_37 or k141_2272_12 or k141_932_62

154. Hydrogen peroxide transport via diffusion (external)
   Hydrogen peroxide [extracellular space] ⇌ Hydrogen peroxide [periplasm]
   Genes: k141_1306_10 or k141_2080_2 or k141_2146_37 or k141_2272_12 or k141_932_62 (can also be spontaneous)

155. H2O transport via diffusion (extracellular to periplasm)
   H2O [extracellular space] ⇌ H2O [periplasm]
   Genes: k141_1306_10 or k141_2080_2 or k141_2146_37 or k141_2272_12 or k141_229_5 or k141_263_58 or k141_932_62 (can also be spontaneous)

156. H2s transport via diffusion (extracellular to periplasm)
   Hydrogen sulfide [extracellular space] ⇌ Hydrogen sulfide [periplasm]
   Genes: k141_1306_10 or k141_2080_2 or k141_2146_37 or k141_2272_12 or k141_932_62

157. Hydrogen transport via diffusion (extracellular to periplasm)
   Hydrogen [extracellular space] ⇌ Hydrogen [periplasm]
   Genes: k141_1306_10 or k141_2080_2 or k141_2146_37 or k141_2272_12 or k141_932_62 or (k141_2208_33 and k141_263_43)

158. 3-hydroxycinnamic acid transport via diffusion (extracellular to periplasm)
   3-hydroxycinnamic acid [extracellular space] ⇌ 3-hydroxycinnamic acid [periplasm]
   Genes: k141_1306_10 or k141_2080_2 or k141_2146_37 or k141_2272_12 or k141_932_62

159. Mercury (Hg+2) transport via diffusion (extracellular to periplasm)
   Mercury charged 2 [extracellular space] ⇌ Mercury charged 2 [periplasm]
   Genes: k141_1306_10 or k141_2080_2 or k141_2146_37 or k141_2272_12 or k141_932_62

160. L-histidine transport via diffusion (extracellular to periplasm)
   L-Histidine [extracellular space] ⇌ L-Histidine [periplasm]
   Genes: k141_1306_10 or k141_2080_2 or k141_2146_37 or k141_2272_12 or k141_932_62

161. L-homoserine transport via diffusion (extracellular to periplasm)
   L-Homoserine [extracellular space] ⇌ L-Homoserine [periplasm]
   Genes: k141_1306_10 or k141_2080_2 or k141_2146_37 or k141_2272_12 or k141_932_62

162. 3-(3-hydroxyphenyl)propionate transport via diffusion (extracellular to periplasm)
   3-(3-hydroxy-phenyl)propionate [extracellular space] ⇌ 3-(3-hydroxy-phenyl)propionate [periplasm]
   Genes: k141_1306_10 or k141_2080_2 or k141_2146_37 or k141_2272_12 or k141_932_62

163. Hexanoate transport via diffusion (extracellular to periplasm)
   Hexanoate (n-C6:0) [extracellular space] ⇌ Hexanoate (n-C6:0) [periplasm]
   Genes: k141_1306_10 or k141_2080_2 or k141_2146_37 or k141_2272_12 or k141_932_62

164. Hypoxanthine transport via diffusion (extracellular to periplasm)
   Hypoxanthine [extracellular space] ⇌ Hypoxanthine [periplasm]
   Genes: k141_1306_10 or k141_2080_2 or k141_2146_37 or k141_2272_12 or k141_932_62

165. Proton transport via diffusion (extracellular to periplasm)
   H+ [extracellular space] ⇌ H+ [periplasm]
   Genes: k141_1306_10 or k141_2080_2 or k141_2146_37 or k141_2272_12 or k141_932_62

166. Citrate transport via diffusion extracellular to periplasm
   Isocitrate [extracellular space] ⇌ Isocitrate [periplasm]
   Genes: k141_1306_10 or k141_2146_37 or k141_2272_12 or k141_932_62

167. L-idonate transport via diffusion (extracellular to periplasm)
   L-Idonate [extracellular space] ⇌ L-Idonate [periplasm]
   Genes: k141_1306_10 or k141_2080_2 or k141_2146_37 or k141_2272_12 or k141_932_62

168. L-isoleucine transport via diffusion (extracellular to periplasm)
   L-Isoleucine [extracellular space] ⇌ L-Isoleucine [periplasm]
   Genes: k141_1306_10 or k141_2080_2 or k141_2146_37 or k141_2272_12 or k141_932_62

169. IMP transport via diffusion (extracellular to periplasm)
   IMP [extracellular space] ⇌ IMP [periplasm]
   Genes: k141_1306_10 or k141_2080_2 or k141_2146_37 or k141_2272_12 or k141_932_62

170. Indole transport via diffusion (extracellular to periplasm)
   Indole [extracellular space] ⇌ Indole [periplasm]
   Genes: k141_1306_10 or k141_2080_2 or k141_2146_37 or k141_2272_12 or k141_932_62

171. Inositol transport via diffusion (extracellular to periplasm)
   Myo-Inositol [extracellular space] ⇌ Myo-Inositol [periplasm]
   Genes: k141_1306_10 or k141_2080_2 or k141_2146_37 or k141_2272_12 or k141_932_62

172. Isethionate transport via diffusion (extracellular to periplasm)
   Isethionic acid [extracellular space] ⇌ Isethionic acid [periplasm]
   Genes: k141_1306_10 or k141_2080_2 or k141_2146_37 or k141_2272_12 or k141_932_62

173. Potassium transport via diffusion (extracellular to periplasm)
   Potassium [extracellular space] ⇌ Potassium [periplasm]
   Genes: k141_1306_10 or k141_2080_2 or k141_2146_37 or k141_2272_12 or k141_932_62

174. L-alanyl-D-glutamate transport via diffusion (extracellular to periplasm)
   L-alanine-D-glutamate [extracellular space] ⇌ L-alanine-D-glutamate [periplasm]
   Genes: k141_1306_10 or k141_2146_37 or k141_2272_12 or k141_932_62

175. L-alanyl-L-glutamate transport via diffusion (extracellular to periplasm)
   L-alanine-L-glutamate [extracellular space] ⇌ L-alanine-L-glutamate [periplasm]
   Genes: k141_1306_10 or k141_2146_37 or k141_2272_12 or k141_932_62

176. Lactose transport via diffusion (extracellular to periplasm)
   Lactose [extracellular space] ⇌ Lactose [periplasm]
   Genes: k141_1306_10 or k141_2080_2 or k141_2146_37 or k141_2272_12 or k141_932_62

177. L-leucine transport via diffusion (extracellular to periplasm)
   L-Leucine [extracellular space] ⇌ L-Leucine [periplasm]
   Genes: k141_1306_10 or k141_2080_2 or k141_2146_37 or k141_2272_12 or k141_932_62

178. Lipoate transport via diffusion (extracellular to periplasm)
   Lipoate [extracellular space] ⇌ Lipoate [periplasm]
   Genes: k141_1306_10 or k141_2146_37 or k141_2272_12 or k141_932_62

179. L-lysine transport via diffusion (extracellular to periplasm)
   L-Lysine [extracellular space] ⇌ L-Lysine [periplasm]
   Genes: k141_1306_10 or k141_2080_2 or k141_2146_37 or k141_2272_12 or k141_932_62

180. L-Lyxose transport via diffusion (extracellular to periplasm)
   L-Lyxose [extracellular space] ⇌ L-Lyxose [periplasm]
   Genes: k141_1306_10 or k141_2080_2 or k141_2146_37 or k141_2272_12 or k141_932_62

181. L-lactate transport via diffusion (extracellular to periplasm)
   L-Lactate [extracellular space] ⇌ L-Lactate [periplasm]
   Genes: k141_1306_10 or k141_2080_2 or k141_2146_37 or k141_2272_12 or k141_932_62

182. D-Malate transport via diffusion (extracellular to periplasm)
   D-Malate [extracellular space] ⇌ D-Malate [periplasm]
   Genes: k141_1306_10 or k141_2080_2 or k141_2146_37 or k141_2272_12 or k141_932_62

183. Malate transport via diffusion (extracellular to periplasm)
   L-Malate [extracellular space] ⇌ L-Malate [periplasm]
   Genes: k141_1306_10 or k141_2080_2 or k141_2146_37 or k141_2272_12 or k141_932_62

184. Mannose 6-phosphate transport via diffusion (extracellular to periplasm)
   D-Mannose 6-phosphate [extracellular space] ⇌ D-Mannose 6-phosphate [periplasm]
   Genes: k141_1306_10 or k141_2080_2 or k141_2146_37 or k141_2272_12 or k141_932_62

185. 2-O-alpha-mannosyl-D-glycerate transport via diffusion (extracellular to periplasm)
   2(alpha-D-Mannosyl)-D-glycerate [extracellular space] ⇌ 2(alpha-D-Mannosyl)-D-glycerate [periplasm]
   Genes: k141_1306_10 or k141_2080_2 or k141_2146_37 or k141_2272_12 or k141_932_62

186. D-mannose transport via diffusion (extracellular to periplasm)
   D-Mannose [extracellular space] ⇌ D-Mannose [periplasm]
   Genes: k141_1306_10 or k141_2080_2 or k141_2146_37 or k141_2272_12 or k141_932_62

187. Melibiose transport via diffusion (extracellular to periplasm)
   Melibiose [extracellular space] ⇌ Melibiose [periplasm]
   Genes: k141_1306_10 or k141_2080_2 or k141_2146_37 or k141_2272_12 or k141_932_62

188. Methanol transport via diffusion (extracellular to periplasm)
   Methanol [extracellular space] ⇌ Methanol [periplasm]
   Genes: k141_1306_10 or k141_2146_37 or k141_2272_12 or k141_932_62 (can also be spontaneous)

189. D-methionine transport via diffusion (extracellular to periplasm)
   D-Methionine [extracellular space] ⇌ D-Methionine [periplasm]
   Genes: k141_1306_10 or k141_2080_2 or k141_2146_37 or k141_2272_12 or k141_932_62

190. L-methionine S-oxide diffusion (extracellular)
   L-Methionine Sulfoxide [extracellular space] ⇌ L-Methionine Sulfoxide [periplasm]
   Genes: k141_1306_10 or k141_2080_2 or k141_2146_37 or k141_2272_12 or k141_932_62

191. L-methionine R-oxide diffusion (extracellular)
   L-methionine-R-sulfoxide [extracellular space] ⇌ L-methionine-R-sulfoxide [periplasm]
   Genes: k141_1306_10 or k141_2080_2 or k141_2146_37 or k141_2272_12 or k141_932_62

192. L-methionine transport via diffusion (extracellular to periplasm)
   L-Methionine [extracellular space] ⇌ L-Methionine [periplasm]
   Genes: k141_1306_10 or k141_2080_2 or k141_2146_37 or k141_2272_12 or k141_932_62

193. Magnesium (Mg+2) transport via diffusion (extracellular to periplasm)
   Magnesium [extracellular space] ⇌ Magnesium [periplasm]
   Genes: k141_1306_10 or k141_2080_2 or k141_2146_37 or k141_2272_12 or k141_932_62

194. S-methyl-L-methionine transport via diffusion (extracellular to periplasm)
   S-Methyl-L-methionine [extracellular space] ⇌ S-Methyl-L-methionine [periplasm]
   Genes: k141_1306_10 or k141_2080_2 or k141_2146_37 or k141_2272_12 or k141_932_62

195. Mannitol transport via diffusion (extracellular to periplasm)
   D-Mannitol [extracellular space] ⇌ D-Mannitol [periplasm]
   Genes: k141_1306_10 or k141_2080_2 or k141_2146_37 or k141_2272_12 or k141_932_62

196. Manganese (Mn+2) transport via diffusion (extracellular to periplasm)
   Manganese [extracellular space] ⇌ Manganese [periplasm]
   Genes: k141_1306_10 or k141_2080_2 or k141_2146_37 or k141_2272_12 or k141_932_62

197. Molybdate transport via diffusion (extracellular to periplasm)
   Molybdate [extracellular space] ⇌ Molybdate [periplasm]
   Genes: k141_1306_10 or k141_2080_2 or k141_2146_37 or k141_2272_12 or k141_932_62

198. Methanesulfonate transport via diffusion (extracellular to periplasm)
   Methanesulfonate [extracellular space] ⇌ Methanesulfonate [periplasm]
   Genes: k141_1306_10 or k141_2080_2 or k141_2146_37 or k141_2272_12 or k141_932_62

199. Nitrious oxide transport via diffusion (extracellular to periplasm)
   Nitrous oxide [extracellular space] ⇌ Nitrous oxide [periplasm]
   Genes: k141_1306_10 or k141_2080_2 or k141_2146_37 or k141_2272_12 or k141_932_62

200. Nicotinic acid transport via diffusion (extracellular to periplasm)
   Nicotinate [extracellular space] ⇌ Nicotinate [periplasm]
   Genes: k141_1306_10 or k141_2080_2 or k141_2146_37 or k141_2272_12 or k141_932_62

201. Sodium transport via diffusion (extracellular to periplasm)
   Sodium [extracellular space] ⇌ Sodium [periplasm]
   Genes: k141_1306_10 or k141_2080_2 or k141_2146_37 or k141_2272_12 or k141_932_62

202. Ammonia transport via diffusion (extracellular to periplasm)
   Ammonium [extracellular space] ⇌ Ammonium [periplasm]
   Genes: k141_1306_10 or k141_2080_2 or k141_2146_37 or k141_2272_12 or k141_932_62 (can also be spontaneous)

203. Nickel transport via diffusion (extracellular to periplasm)
   Nickel [extracellular space] ⇌ Nickel [periplasm]
   Genes: k141_1306_10 or k141_2080_2 or k141_2146_37 or k141_2272_12 or k141_932_62

204. NMN transport via diffusion (extracellular to periplasm)
   NMN [extracellular space] ⇌ NMN [periplasm]
   Genes: k141_1306_10 or k141_2080_2 or k141_2146_37 or k141_2272_12 or k141_932_62

205. Nitrite transport via diffusion (extracellular to periplasm)
   Nitrite [extracellular space] ⇌ Nitrite [periplasm]
   Genes: k141_1306_10 or k141_2080_2 or k141_2146_37 or k141_2272_12 or k141_932_62

206. Nitrate transport via diffusion (extracellular to periplasm)
   Nitrate [extracellular space] ⇌ Nitrate [periplasm]
   Genes: k141_1306_10 or k141_2080_2 or k141_2146_37 or k141_2272_12 or k141_932_62

207. Nitric oxide transport via diffusion (extracellular to periplasm)
   Nitric oxide [extracellular space] ⇌ Nitric oxide [periplasm]
   Genes: k141_1306_10 or k141_2080_2 or k141_2146_37 or k141_2272_12 or k141_932_62

208. Superoxide anion transport via diffusion (extracellular to periplasm)
   Superoxide anion [extracellular space] ⇌ Superoxide anion [periplasm]
   Genes: k141_1306_10 or k141_2080_2 or k141_2146_37 or k141_2272_12 or k141_932_62

209. Oxygen transport via diffusion (extracellular to periplasm)
   O2 [extracellular space] ⇌ O2 [periplasm]
   Genes: k141_1306_10 or k141_2080_2 or k141_2146_37 or k141_2272_12 or k141_932_62 (can also be spontaneous)

210. Oxaloacetate transport via diffusion extracellular to periplasm, EC 5.3.2.2
   Oxaloacetate [extracellular space] ⇌ Oxaloacetate [periplasm]
   Genes: k141_1306_10 or k141_2146_37 or k141_2272_12 or k141_932_62

211. Octanoate transport via diffusion (extracellular to periplasm)
   Octanoate (n-C8:0) [extracellular space] ⇌ Octanoate (n-C8:0) [periplasm]
   Genes: k141_1306_10 or k141_2080_2 or k141_2146_37 or k141_2272_12 or k141_932_62

212. Ornithine transport via diffusion (extracellular to periplasm)
   Ornithine [extracellular space] ⇌ Ornithine [periplasm]
   Genes: k141_1306_10 or k141_2080_2 or k141_2146_37 or k141_2272_12 or k141_932_62

213. Orotate transport via diffusion (extracellular to periplasm)
   Orotate [extracellular space] ⇌ Orotate [periplasm]
   Genes: k141_1306_10 or k141_2080_2 or k141_2146_37 or k141_2272_12 or k141_932_62

214. Phenethylacetaldehyde transport via diffusion (extracellular to periplasm)
   Phenylacetaldehyde [extracellular space] ⇌ Phenylacetaldehyde [periplasm]
   Genes: k141_1306_10 or k141_2080_2 or k141_2146_37 or k141_2272_12 or k141_932_62

215. Phenethylamine transport via diffusion (extracellular to periplasm)
   Phenethylamine [extracellular space] ⇌ Phenethylamine [periplasm]
   Genes: k141_1306_10 or k141_2080_2 or k141_2146_37 or k141_2272_12 or k141_932_62

216. Phosphoenolpyruvate transport via diffusion extracellular to periplasm
   Phosphoenolpyruvate [extracellular space] ⇌ Phosphoenolpyruvate [periplasm]
   Genes: k141_1306_10 or k141_2146_37 or k141_2272_12 or k141_932_62

217. L-phenylalanine transport via diffusion (extracellular to periplasm)
   L-Phenylalanine [extracellular space] ⇌ L-Phenylalanine [periplasm]
   Genes: k141_1306_10 or k141_2080_2 or k141_2146_37 or k141_2272_12 or k141_932_62

218. Phosphate transport via diffusion (extracellular to periplasm)
   Phosphate [extracellular space] ⇌ Phosphate [periplasm]
   Genes: k141_1306_10 or k141_2080_2 or k141_2146_37 or k141_2272_12 or k141_932_62

219. Pantothenate transport via diffusion (extracellular to periplasm)
   (R)-Pantothenate [extracellular space] ⇌ (R)-Pantothenate [periplasm]
   Genes: k141_1306_10 or k141_2080_2 or k141_2146_37 or k141_2272_12 or k141_932_62

220. Propanal transport via diffusion (extracellular to periplasm)
   Propanal [extracellular space] ⇌ Propanal [periplasm]
   Genes: k141_1306_10 or k141_2080_2 or k141_2146_37 or k141_2272_12 or k141_932_62

221. Propionate transport via diffusion
   Propionate (n-C3:0) [extracellular space] ⇌ Propionate (n-C3:0) [periplasm]
   Genes: k141_1306_10 or k141_2080_2 or k141_2146_37 or k141_2272_12 or k141_932_62

222. 3-phenylpropionate transport via diffusion (extracellular to periplasm)
   Phenylpropanoate [extracellular space] ⇌ Phenylpropanoate [periplasm]
   Genes: k141_1306_10 or k141_2080_2 or k141_2146_37 or k141_2272_12 or k141_932_62

223. Phosphonate transport via diffusion (extracellular to periplasm)
   Phosphonate [extracellular space] ⇌ Phosphonate [periplasm]
   Genes: k141_1306_10 or k141_2080_2 or k141_2146_37 or k141_2272_12 or k141_932_62

224. L-Prolinylglycine transport via diffusion (extracellular to periplasm)
   L-Prolinylglycine [extracellular space] ⇌ L-Prolinylglycine [periplasm]
   Genes: k141_1306_10 or k141_2080_2 or k141_2146_37 or k141_2272_12 or k141_932_62

225. L-proline transport via diffusion (extracellular to periplasm)
   L-Proline [extracellular space] ⇌ L-Proline [periplasm]
   Genes: k141_1306_10 or k141_2080_2 or k141_2146_37 or k141_2272_12 or k141_932_62

226. Phospho-L-serine transport via diffusion (extracellular to periplasm)
   O-Phospho-L-serine [extracellular space] ⇌ O-Phospho-L-serine [periplasm]
   Genes: k141_1306_10 or k141_2080_2 or k141_2146_37 or k141_2272_12 or k141_932_62

227. Pseudouridine transport via diffusion (extracellular to periplasm)
   Pseudouridine [extracellular space] ⇌ Pseudouridine [periplasm]
   Genes: k141_1306_10 or k141_2146_37 or k141_2272_12 or k141_932_62

228. Putrescine transport via diffusion (extracellular to periplasm)
   Putrescine [extracellular space] ⇌ Putrescine [periplasm]
   Genes: k141_1306_10 or k141_2080_2 or k141_2146_37 or k141_2272_12 or k141_932_62

229. Pyridoxamine transport via diffusion (extracellular)
   Pyridoxamine [extracellular space] ⇌ Pyridoxamine [periplasm]
   Genes: k141_1306_10 or k141_2146_37 or k141_2272_12 or k141_932_62

230. Pyridoxine transport via diffusion (extracellular)
   Pyridoxine [extracellular space] ⇌ Pyridoxine [periplasm]
   Genes: k141_1306_10 or k141_2146_37 or k141_2272_12 or k141_932_62

231. Pyridoxal transport via diffusion (extracellular)
   Pyridoxal [extracellular space] ⇌ Pyridoxal [periplasm]
   Genes: k141_1306_10 or k141_2146_37 or k141_2272_12 or k141_932_62

232. Pyruvate transport via diffusion (extracellular to periplasm)
   Pyruvate [extracellular space] ⇌ Pyruvate [periplasm]
   Genes: k141_1306_10 or k141_2080_2 or k141_2146_37 or k141_2272_12 or k141_932_62

233. Quinate transport via diffusion (extracellular to periplasm)
   Quinate [extracellular space] ⇌ Quinate [periplasm]
   Genes: k141_1306_10 or k141_2146_37 or k141_2272_12 or k141_932_62

234. Ribose 5-phosphate transport via diffusion (extracellular to periplasm)
   Alpha-D-Ribose 5-phosphate [extracellular space] ⇌ Alpha-D-Ribose 5-phosphate [periplasm]
   Genes: k141_1306_10 or k141_2080_2 or k141_2146_37 or k141_2272_12 or k141_932_62

235. Raffinose transport transport via diffusion extracellular to periplasm
   Raffinose [extracellular space] ⇌ Raffinose [periplasm]
   Genes: k141_1306_10 or k141_2146_37 or k141_2272_12 or k141_932_62

236. Ribose transport via diffusion (extracellular to periplasm)
   D-Ribose [extracellular space] ⇌ D-Ribose [periplasm]
   Genes: k141_1306_10 or k141_2080_2 or k141_2146_37 or k141_2272_12 or k141_932_62

237. L-rhamnose transport via diffusion (extracellular to periplasm)
   L-Rhamnose [extracellular space] ⇌ L-Rhamnose [periplasm]
   Genes: k141_1306_10 or k141_2080_2 or k141_2146_37 or k141_2272_12 or k141_932_62

238. Salmochelin SX via diffusion extracellular to periplasm
   Salmochelin-SX [extracellular space] ⇌ Salmochelin-SX [periplasm]
   Genes: k141_1306_10 or k141_2146_37 or k141_2272_12 or k141_932_62

239. D-sorbitol transport via diffusion (extracellular to periplasm)
   D-Sorbitol [extracellular space] ⇌ D-Sorbitol [periplasm]
   Genes: k141_1306_10 or k141_2080_2 or k141_2146_37 or k141_2272_12 or k141_932_62

240. Selenate transport via diffusion (extracellular to periplasm)
   Selenate [extracellular space] ⇌ Selenate [periplasm]
   Genes: k141_1306_10 or k141_2146_37 or k141_2272_12 or k141_932_62

241. L-serine transport via diffusion (extracellular to periplasm)
   L-Serine [extracellular space] ⇌ L-Serine [periplasm]
   Genes: k141_1306_10 or k141_2080_2 or k141_2146_37 or k141_2272_12 or k141_932_62

242. Shikimate transport via diffusion (extracellular to periplasm)
   Shikimate [extracellular space] ⇌ Shikimate [periplasm]
   Genes: k141_1306_10 or k141_2080_2 or k141_2146_37 or k141_2272_12 or k141_932_62

243. Selenite transport via diffusion (extracellular to periplasm)
   Selenite [extracellular space] ⇌ Selenite [periplasm]
   Genes: k141_1306_10 or k141_2146_37 or k141_2272_12 or k141_932_62

244. Sulfite transport via diffusion (extracellular to periplasm)
   Sulfite [extracellular space] ⇌ Sulfite [periplasm]
   Genes: k141_1306_10 or k141_2080_2 or k141_2146_37 or k141_2272_12 or k141_932_62

245. Sulfate transport via diffusion (extracellular to periplasm)
   Sulfate [extracellular space] ⇌ Sulfate [periplasm]
   Genes: k141_1306_10 or k141_2080_2 or k141_2146_37 or k141_2272_12 or k141_932_62

246. Spermidine transport via diffusion (extracellular to periplasm)
   Spermidine [extracellular space] ⇌ Spermidine [periplasm]
   Genes: k141_1306_10 or k141_2080_2 or k141_2146_37 or k141_2272_12 or k141_932_62

247. Succinate transport via diffusion (extracellular to periplasm)
   Succinate [extracellular space] ⇌ Succinate [periplasm]
   Genes: k141_1306_10 or k141_2080_2 or k141_2146_37 or k141_2272_12 or k141_932_62

248. Sucrose transport transport via diffusion (extracellular to periplasm)
   Sucrose [extracellular space] ⇌ Sucrose [periplasm]
   Genes: k141_1306_10 or k141_2146_37 or k141_2272_12 or k141_932_62

249. Sucrose transport via permease
   Sucrose [periplasm] → Sucrose [cytosol]
   Genes: k141_2208_97

250. Sulfoaceate transport via diffusion (extracellular to periplasm)
   Sulfoacetate [extracellular space] ⇌ Sulfoacetate [periplasm]
   Genes: k141_1306_10 or k141_2080_2 or k141_2146_37 or k141_2272_12 or k141_932_62

251. D Tagatose transport via diffusion extracellular to periplasm
   D-Tagatose [extracellular space] ⇌ D-Tagatose [periplasm]
   Genes: k141_1306_10 or k141_2146_37 or k141_2272_12 or k141_932_62

252. D-tartrate transport via diffusion (extracellular to periplasm)
   D-tartrate [extracellular space] ⇌ D-tartrate [periplasm]
   Genes: k141_1306_10 or k141_2146_37 or k141_2272_12 or k141_932_62

253. Tartrate transport via diffusion (extracellular to periplasm)
   L-tartrate [extracellular space] ⇌ L-tartrate [periplasm]
   Genes: k141_1306_10 or k141_2080_2 or k141_2146_37 or k141_2272_12 or k141_932_62

254. Taurine transport via diffusion (extracellular to periplasm)
   Taurine [extracellular space] ⇌ Taurine [periplasm]
   Genes: k141_1306_10 or k141_2080_2 or k141_2146_37 or k141_2272_12 or k141_932_62

255. Thiocyanate transport via diffusion (extracellular to periplasm)
   Thiocyanate [extracellular space] ⇌ Thiocyanate [periplasm]
   Genes: k141_1306_10 or k141_2080_2 or k141_2146_37 or k141_2272_12 or k141_932_62

256. Tetrathionate transport via diffusion extracellular to periplasm
   Tetrathionate [extracellular space] ⇌ Tetrathionate [periplasm]
   Genes: k141_1306_10 or k141_2146_37 or k141_2272_12 or k141_932_62

257. Thymidine transport via diffusion (extracellular to periplasm)
   Thymidine [extracellular space] ⇌ Thymidine [periplasm]
   Genes: k141_1306_10 or k141_2080_2 or k141_2146_37 or k141_2272_12 or k141_932_62

258. Thiamine transport via diffusion (extracellular to periplasm)
   Thiamin [extracellular space] ⇌ Thiamin [periplasm]
   Genes: k141_1306_10 or k141_2080_2 or k141_2146_37 or k141_2272_12 or k141_932_62

259. Phospho-L-threonine transport via diffusion (extracellular to periplasm)
   L-Threonine O-3-phosphate [extracellular space] ⇌ L-Threonine O-3-phosphate [periplasm]
   Genes: k141_1306_10 or k141_2080_2 or k141_2146_37 or k141_2272_12 or k141_932_62

260. L-threonine transport via diffusion (extracellular to periplasm)
   L-Threonine [extracellular space] ⇌ L-Threonine [periplasm]
   Genes: k141_1306_10 or k141_2080_2 or k141_2146_37 or k141_2272_12 or k141_932_62

261. Thymine transport via diffusion (extracellular to periplasm)
   Thymine [extracellular space] ⇌ Thymine [periplasm]
   Genes: k141_1306_10 or k141_2080_2 or k141_2146_37 or k141_2272_12 or k141_932_62

262. Trimethylamine N-oxide transport via diffusion (extracellular to periplasm)
   Trimethylamine N-oxide [extracellular space] ⇌ Trimethylamine N-oxide [periplasm]
   Genes: k141_1306_10 or k141_2080_2 or k141_2146_37 or k141_2272_12 or k141_932_62

263. Trimethylamine transport via diffusion (extracellular to periplasm)
   Trimethylamine [extracellular space] ⇌ Trimethylamine [periplasm]
   Genes: k141_1306_10 or k141_2080_2 or k141_2146_37 or k141_2272_12 or k141_932_62

264. Trehalose transport via diffusion (extracellular to periplasm)
   Trehalose [extracellular space] ⇌ Trehalose [periplasm]
   Genes: k141_1306_10 or k141_2080_2 or k141_2146_37 or k141_2272_12 or k141_932_62

265. L-tryptophan transport via diffusion (extracellular to periplasm)
   L-Tryptophan [extracellular space] ⇌ L-Tryptophan [periplasm]
   Genes: k141_1306_10 or k141_2080_2 or k141_2146_37 or k141_2272_12 or k141_932_62

266. Thiosulfate transport via diffusion (extracellular to periplasm)
   Thiosulfate [extracellular space] ⇌ Thiosulfate [periplasm]
   Genes: k141_1306_10 or k141_2080_2 or k141_2146_37 or k141_2272_12 or k141_932_62

267. Tetracycline transport via diffusion (extracellular to periplasm)
   Tetracycline [extracellular space] ⇌ Tetracycline [periplasm]
   Genes: k141_1306_10 or k141_2146_37 or k141_2272_12 or k141_932_62

268. Tyramine transport via diffusion (extracellular to periplasm)
   Tyramine [extracellular space] ⇌ Tyramine [periplasm]
   Genes: k141_1306_10 or k141_2080_2 or k141_2146_37 or k141_2272_12 or k141_932_62

269. Phopho-L-tyrosine transport via diffusion (extracellular to periplasm)
   Phosphotyrosine [extracellular space] ⇌ Phosphotyrosine [periplasm]
   Genes: k141_1306_10 or k141_2080_2 or k141_2146_37 or k141_2272_12 or k141_932_62

270. L-tyrosine transport via diffusion (extracellular to periplasm)
   L-Tyrosine [extracellular space] ⇌ L-Tyrosine [periplasm]
   Genes: k141_1306_10 or k141_2080_2 or k141_2146_37 or k141_2272_12 or k141_932_62

271. UDP-N-acetyl-D-glucosamine transport via diffusion (extracellular to periplasm)
   UDP-N-acetyl-D-glucosamine [extracellular space] ⇌ UDP-N-acetyl-D-glucosamine [periplasm]
   Genes: k141_1306_10 or k141_2080_2 or k141_2146_37 or k141_2272_12 or k141_932_62

272. UDP-N-acetyl-D-galactosamine transport via diffusion (extracellular to periplasm)
   UDP-N-acetyl-D-galactosamine [extracellular space] ⇌ UDP-N-acetyl-D-galactosamine [periplasm]
   Genes: k141_1306_10 or k141_2080_2 or k141_2146_37 or k141_2272_12 or k141_932_62

273. UDPgalactose transport via diffusion (extracellular to periplasm)
   UDPgalactose [extracellular space] ⇌ UDPgalactose [periplasm]
   Genes: k141_1306_10 or k141_2080_2 or k141_2146_37 or k141_2272_12 or k141_932_62

274. UDP-D-glucuronate transport via diffusion (extracellular to periplasm)
   UDP-D-glucuronate [extracellular space] ⇌ UDP-D-glucuronate [periplasm]
   Genes: k141_1306_10 or k141_2080_2 or k141_2146_37 or k141_2272_12 or k141_932_62

275. UDPglucose transport via diffusion (extracellular to periplasm)
   UDPglucose [extracellular space] ⇌ UDPglucose [periplasm]
   Genes: k141_1306_10 or k141_2080_2 or k141_2146_37 or k141_2272_12 or k141_932_62

276. UMP transport via diffusion (extracellular to periplasm)
   UMP [extracellular space] ⇌ UMP [periplasm]
   Genes: k141_1306_10 or k141_2080_2 or k141_2146_37 or k141_2272_12 or k141_932_62

277. Uric acid transport
   Urate [extracellular space] ⇌ Urate [periplasm]
   Genes: k141_1306_10 or k141_2146_37 or k141_2272_12 or k141_932_62

278. Uracil transport via diffusion (extracellular to periplasm)
   Uracil [extracellular space] ⇌ Uracil [periplasm]
   Genes: k141_1306_10 or k141_2080_2 or k141_2146_37 or k141_2272_12 or k141_932_62

279. Urea transport via diffusion (extracellular to periplasm)
   Urea [extracellular space] ⇌ Urea [periplasm]
   Genes: k141_1306_10 or k141_2080_2 or k141_2146_37 or k141_2272_12 or k141_932_62

280. L-valine transport via diffusion (extracellular to periplasm)
   L-Valine [extracellular space] ⇌ L-Valine [periplasm]
   Genes: k141_1306_10 or k141_2080_2 or k141_2146_37 or k141_2272_12 or k141_932_62

281. Xanthine transport via diffusion (extracellular to periplasm)
   Xanthine [extracellular space] ⇌ Xanthine [periplasm]
   Genes: k141_1306_10 or k141_2080_2 or k141_2146_37 or k141_2272_12 or k141_932_62

282. XMP transport via diffusion (extracellular to periplasm)
   Xanthosine 5'-phosphate [extracellular space] ⇌ Xanthosine 5'-phosphate [periplasm]
   Genes: k141_1306_10 or k141_2080_2 or k141_2146_37 or k141_2272_12 or k141_932_62

283. Xanthosine transport via diffusion (extracellular to periplasm)
   Xanthosine [extracellular space] ⇌ Xanthosine [periplasm]
   Genes: k141_1306_10 or k141_2080_2 or k141_2146_37 or k141_2272_12 or k141_932_62

284. L-xylulose transport via diffusion (extracellular to periplasm)
   L-Xylulose [extracellular space] ⇌ L-Xylulose [periplasm]
   Genes: k141_1306_10 or k141_2080_2 or k141_2146_37 or k141_2272_12 or k141_932_62

285. D-xylose transport via diffusion (extracellular to periplasm)
   D-Xylose [extracellular space] ⇌ D-Xylose [periplasm]
   Genes: k141_1306_10 or k141_2080_2 or k141_2146_37 or k141_2272_12 or k141_932_62

286. Zinc (Zn+2) transport via diffusion (extracellular to periplasm)
   Zinc [extracellular space] ⇌ Zinc [periplasm]
   Genes: k141_1306_10 or k141_2080_2 or k141_2146_37 or k141_2272_12 or k141_932_62